Transport, extracellular in Streptococcus agalactiae CCUG 37739 (part 1 of 3)
Subsystem of AGORA2 Streptococcus agalactiae CCUG 37739, a genome-scale metabolic model of Streptococcus agalactiae CCUG 37739, version 2.01. It holds 473 reactions and 134 genes.

reaction | equation | compartment | EC | gene rule | PMID
1HIBUPGLU_St: Transport of D-Glucuronate (in),1-hydroxy S-ibuprofen-glucuronide | 1-hydroxy S-ibuprofen-glucuronide [extracellular space] -> 1-hydroxy S-ibuprofen-glucuronide [cytosol] | several | - | 1105259.3.441_58.peg or 1105259.3.442_58.peg | -
1HIBUP_Ste: beta-glucuronidase reaction product export,1-hydroxy S-ibuprofen | 1-hydroxy S-ibuprofen [cytosol] -> 1-hydroxy S-ibuprofen [extracellular space] | several | - | - | -
1HMDGLUCt: transport of D-Glucuronate 1-OH-midazolam-glucuronide | 1-OH-midazolam-glucuronide [extracellular space] -> 1-OH-midazolam-glucuronide [cytosol] | several | - | 1105259.3.441_58.peg or 1105259.3.442_58.peg | -
1OHMDZte: beta-glucuronidase reaction product export 1-OH-midazolam | 1-OH-midazolam [cytosol] -> 1-OH-midazolam [extracellular space] | several | - | - | -
2HATVACIDGLUCt: transport of D-Glucuronate 2-hydroxy-atorvastatin-acyl-glucuronide | 2-hydroxy-atorvastatin-acyl-glucuronide [extracellular space] -> 2-hydroxy-atorvastatin-acyl-glucuronide [cytosol] | several | - | 1105259.3.441_58.peg or 1105259.3.442_58.peg | -
2HATVACIDte: beta-glucuronidase reaction product export 2-hydroxy-atorvastatin-acid / ortho-hydroxy-atorvastatin acid | 2-hydroxy-atorvastatin-acid / ortho-hydroxy-atorvastatin acid [cytosol] -> 2-hydroxy-atorvastatin-acid / ortho-hydroxy-atorvastatin acid [extracellular space] | several | - | - | -
2HATVLACGLUCt: transport of D-Glucuronate 2-hydroxy-atorvastatin-lactone-glucuronide | 2-hydroxy-atorvastatin-lactone-glucuronide [extracellular space] -> 2-hydroxy-atorvastatin-lactone-glucuronide [cytosol] | several | - | 1105259.3.441_58.peg or 1105259.3.442_58.peg | -
2HATVLACte: beta-glucuronidase reaction product export 2-hydroxy-atorvastatin-lactone / ortho-hydroxy-atorvastatin lactone | 2-hydroxy-atorvastatin-lactone / ortho-hydroxy-atorvastatin lactone [cytosol] -> 2-hydroxy-atorvastatin-lactone / ortho-hydroxy-atorvastatin lactone [extracellular space] | several | - | - | -
2HIBUPGLU_St: Transport of D-Glucuronate (in),2-hydroxy S-ibuprofen-glucuronide | 2-hydroxy S-ibuprofen-glucuronide [extracellular space] -> 2-hydroxy S-ibuprofen-glucuronide [cytosol] | several | - | 1105259.3.441_58.peg or 1105259.3.442_58.peg | -
2HIBUP_Ste: beta-glucuronidase reaction product export,2-hydroxy-S-ibuprofen | 2-hydroxy-S-ibuprofen [cytosol] -> 2-hydroxy-S-ibuprofen [extracellular space] | several | - | - | -
2OH_CBZ_GLCt: transport of D-Glucuronate 2-Hydroxy Carbamazepine Glucuronide | 2-Hydroxy Carbamazepine Glucuronide [extracellular space] -> 2-Hydroxy Carbamazepine Glucuronide [cytosol] | several | - | 1105259.3.441_58.peg or 1105259.3.442_58.peg | -
2OH_CBZte: beta-glucuronidase reaction product export 2-Hydroxycarbamazepine | 2-Hydroxycarbamazepine [cytosol] -> 2-Hydroxycarbamazepine [extracellular space] | several | - | - | -
2OH_MTZ_GLCt: transport of D-Glucuronate 2-Hydroxymetronidazole Glucuronide | 2-Hydroxymetronidazole Glucuronide [extracellular space] -> 2-Hydroxymetronidazole Glucuronide [cytosol] | several | - | 1105259.3.441_58.peg or 1105259.3.442_58.peg | -
2OH_MTZte: beta-glucuronidase reaction product export 2-Hydroxymetronidazole | 2-Hydroxymetronidazole [cytosol] -> 2-Hydroxymetronidazole [extracellular space] | several | - | - | -
3HIBUPGLU_St: Transport of D-Glucuronate (in),3-hydroxy S-ibuprofen-glucuronide | 3-hydroxy S-ibuprofen-glucuronide [extracellular space] -> 3-hydroxy S-ibuprofen-glucuronide [cytosol] | several | - | 1105259.3.441_58.peg or 1105259.3.442_58.peg | -
3HIBUP_Ste: beta-glucuronidase reaction product export,3-hydroxy S-ibuprofen | 3-hydroxy S-ibuprofen [cytosol] -> 3-hydroxy S-ibuprofen [extracellular space] | several | - | - | -
3MEACMPte: beta-glucuronidase reaction product export 3-methoxy-acetaminophen | 3-methoxy-acetaminophen [cytosol] -> 3-methoxy-acetaminophen [extracellular space] | several | - | - | -
3OH_CBZ_GLCt: transport of D-Glucuronate 3-Hydroxy Carbamazepine Glucuronide | 3-Hydroxy Carbamazepine Glucuronide [extracellular space] -> 3-Hydroxy Carbamazepine Glucuronide [cytosol] | several | - | 1105259.3.441_58.peg or 1105259.3.442_58.peg | -
3OH_CBZte: beta-glucuronidase reaction product export 3-Hydroxycarbamazepine | 3-Hydroxycarbamazepine [cytosol] -> 3-Hydroxycarbamazepine [extracellular space] | several | - | - | -
3OH_DLOR_GLCt: transport of D-Glucuronate 3-Hydroxydesloratadine Glucuronide | 3-Hydroxydesloratadine Glucuronide [extracellular space] -> 3-Hydroxydesloratadine Glucuronide [cytosol] | several | - | 1105259.3.441_58.peg or 1105259.3.442_58.peg | -
3OH_DLORte: beta-glucuronidase reaction product export 3-Hydroxydesloratadine | 3-Hydroxydesloratadine [cytosol] -> 3-Hydroxydesloratadine [extracellular space] | several | - | - | -
3OH_MDEA_GLCt: transport of D-Glucuronate 3-Hydroxy N-Desethylamiodarone Glucuronide (3-Hydroxy_MDEA_Glc) (M15) | 3-Hydroxy N-Desethylamiodarone Glucuronide (3-Hydroxy_MDEA_Glc) (M15) [extracellular space] -> 3-Hydroxy N-Desethylamiodarone Glucuronide (3-Hydroxy_MDEA_Glc) (M15) [cytosol] | several | - | 1105259.3.441_58.peg or 1105259.3.442_58.peg | -
3OH_MDEAte: beta-glucuronidase reaction product export 3-Hydroxy N-Desethylamiodarone (3-Hydroxy_MDEA) (M8) | 3-Hydroxy N-Desethylamiodarone (3-Hydroxy_MDEA) (M8) [cytosol] -> 3-Hydroxy N-Desethylamiodarone (3-Hydroxy_MDEA) (M8) [extracellular space] | several | - | - | -
3OH_MXN_GLCt: transport of D-Glucuronate 3-Hydroxymorphinan O-Glucuronide | 3-Hydroxymorphinan O-Glucuronide [extracellular space] -> 3-Hydroxymorphinan O-Glucuronide [cytosol] | several | - | 1105259.3.441_58.peg or 1105259.3.442_58.peg | -
3OH_MXNte: beta-glucuronidase reaction product export 3-Hydroxymorphinan | 3-Hydroxymorphinan [cytosol] -> 3-Hydroxymorphinan [extracellular space] | several | - | - | -
4DH_TPNO_1GLCt: transport of D-Glucuronate 4-Dehydroxytempol 1-O-Glucuronide | 4-Dehydroxytempol 1-O-Glucuronide [extracellular space] -> 4-Dehydroxytempol 1-O-Glucuronide [cytosol] | several | - | 1105259.3.441_58.peg or 1105259.3.442_58.peg | -
4DH_TPNOte: beta-glucuronidase reaction product export 4-Dehydroxytempol | 4-Dehydroxytempol [cytosol] -> 4-Dehydroxytempol [extracellular space] | several | - | - | -
4HMDGLUCt: transport of D-Glucuronate 4-OH-midazolam-glucuronide | 4-OH-midazolam-glucuronide [extracellular space] -> 4-OH-midazolam-glucuronide [cytosol] | several | - | 1105259.3.441_58.peg or 1105259.3.442_58.peg | -
4OHMDZte: beta-glucuronidase reaction product export 4-OH-midazolam | 4-OH-midazolam [cytosol] -> 4-OH-midazolam [extracellular space] | several | - | - | -
4OH_DCF_GLCt: transport of D-Glucuronate 4-Hydroxydiclofenac Glucuronide | 4-Hydroxydiclofenac Glucuronide [extracellular space] -> 4-Hydroxydiclofenac Glucuronide [cytosol] | several | - | 1105259.3.441_58.peg or 1105259.3.442_58.peg | -
4OH_DCFte: beta-glucuronidase reaction product export 4-Hydroxydiclofenac | 4-Hydroxydiclofenac [cytosol] -> 4-Hydroxydiclofenac [extracellular space] | several | - | - | -
4OH_KP_GLCt: transport of D-Glucuronate 4-Hydroxybenzyl Ketoprofen Glucuronide | 4-Hydroxybenzyl Ketoprofen Glucuronide [extracellular space] -> 4-Hydroxybenzyl Ketoprofen Glucuronide [cytosol] | several | - | 1105259.3.441_58.peg or 1105259.3.442_58.peg | -
4OH_KPte: beta-glucuronidase reaction product export 4-Hydroxybenzyl Ketoprofen | 4-Hydroxybenzyl Ketoprofen [cytosol] -> 4-Hydroxybenzyl Ketoprofen [extracellular space] | several | - | - | -
4OH_LEVOLE_GLCt: transport of D-Glucuronate 4-Hydroxy Levamisole Glucuronide | 4-Hydroxy Levamisole Glucuronide [extracellular space] -> 4-Hydroxy Levamisole Glucuronide [cytosol] | several | - | 1105259.3.441_58.peg or 1105259.3.442_58.peg | -
4OH_LEVOLEte: beta-glucuronidase reaction product export 4-Hydroxy Levamisole (M1) | 4-Hydroxy Levamisole (M1) [cytosol] -> 4-Hydroxy Levamisole (M1) [extracellular space] | several | - | - | -
4OH_METH_GLCt: transport of D-Glucuronate 4-Hydroxymethamphetamine Glucuronide | 4-Hydroxymethamphetamine Glucuronide [extracellular space] -> 4-Hydroxymethamphetamine Glucuronide [cytosol] | several | - | 1105259.3.441_58.peg or 1105259.3.442_58.peg | -
4OH_METHte: beta-glucuronidase reaction product export 4-Hydroxymethamphetamine | 4-Hydroxymethamphetamine [cytosol] -> 4-Hydroxymethamphetamine [extracellular space] | several | - | - | -
4OH_PROPL_GLCt: transport of D-Glucuronate 4-Hydroxypropranolol Glucuronide | 4-Hydroxypropranolol Glucuronide [extracellular space] -> 4-Hydroxypropranolol Glucuronide [cytosol] | several | - | 1105259.3.441_58.peg or 1105259.3.442_58.peg | -
4OH_PROPLte: beta-glucuronidase reaction product export 4-Hydroxypropanolol | 4-Hydroxypropanolol [cytosol] -> 4-Hydroxypropanolol [extracellular space] | several | - | - | -
4OH_TRZ_GLCt: transport of D-Glucuronate 4-Hydroxy Triazolam Glucuronide | 4-Hydroxy Triazolam Glucuronide [extracellular space] -> 4-Hydroxy Triazolam Glucuronide [cytosol] | several | - | 1105259.3.441_58.peg or 1105259.3.442_58.peg | -
4OH_TRZte: beta-glucuronidase reaction product export 4-Hydroxytriazolam | 4-Hydroxytriazolam [cytosol] -> 4-Hydroxytriazolam [extracellular space] | several | - | - | -
4OH_VCZ_GLCt: transport of D-Glucuronate 4-Hydroxyvoriconazole Glucuronide | 4-Hydroxyvoriconazole Glucuronide [extracellular space] -> 4-Hydroxyvoriconazole Glucuronide [cytosol] | several | - | 1105259.3.441_58.peg or 1105259.3.442_58.peg | -
4OH_VCZte: beta-glucuronidase reaction product export 4-Hydroxyvoriconazole | 4-Hydroxyvoriconazole [cytosol] -> 4-Hydroxyvoriconazole [extracellular space] | several | - | - | -
5OHFVSGLUt: transport of D-Glucuronate 5-hydroxy-fluvastatin-glucuronide | 5-hydroxy-fluvastatin-glucuronide [extracellular space] -> 5-hydroxy-fluvastatin-glucuronide [cytosol] | several | - | 1105259.3.441_58.peg or 1105259.3.442_58.peg | -
5OHFVSte: beta-glucuronidase reaction product export 5-hydroxy-fluvastatin | 5-hydroxy-fluvastatin [cytosol] -> 5-hydroxy-fluvastatin [extracellular space] | several | - | - | -
5OH_SULFP_GLCt: transport of D-Glucuronate 5-Hydroxy-Sulfapyridine-O-Glucuronide | 5-Hydroxy-Sulfapyridine-O-Glucuronide [extracellular space] -> 5-Hydroxy-Sulfapyridine-O-Glucuronide [cytosol] | several | - | 1105259.3.441_58.peg or 1105259.3.442_58.peg | -
5OH_SULFPte: beta-glucuronidase reaction product export 5-Hydroxy-Sulfapyridine | 5-Hydroxy-Sulfapyridine [cytosol] -> 5-Hydroxy-Sulfapyridine [extracellular space] | several | - | - | -
6BHGLZGLCt: transport of D-Glucuronate 6-beta-OH-gliclazide-glucuronide | 6-beta-OH-gliclazide-glucuronide [extracellular space] -> 6-beta-OH-gliclazide-glucuronide [cytosol] | several | - | 1105259.3.441_58.peg or 1105259.3.442_58.peg | -
6BHGLZte: beta-glucuronidase reaction product export 6-beta-OH-gliclazide | 6-beta-OH-gliclazide [cytosol] -> 6-beta-OH-gliclazide [extracellular space] | several | - | - | -
6OHFVSGLUt: transport of D-Glucuronate 6-hydroxy-fluvastatin-glucuronide | 6-hydroxy-fluvastatin-glucuronide [extracellular space] -> 6-hydroxy-fluvastatin-glucuronide [cytosol] | several | - | 1105259.3.441_58.peg or 1105259.3.442_58.peg | -
6OHFVSte: beta-glucuronidase reaction product export 6-hydroxy-fluvastatin | 6-hydroxy-fluvastatin [cytosol] -> 6-hydroxy-fluvastatin [extracellular space] | several | - | - | -
7BHGLZGLCt: Transport of D-Glucuronate (in),7-beta-OH-gliclazide-glucuronide | 7-beta-OH-gliclazide-glucuronide [extracellular space] -> 7-beta-OH-gliclazide-glucuronide [cytosol] | several | - | 1105259.3.441_58.peg or 1105259.3.442_58.peg | -
7BHGLZte: beta-glucuronidase reaction product export,7-beta-OH-gliclazide | 7-beta-OH-gliclazide [cytosol] -> 7-beta-OH-gliclazide [extracellular space] | several | - | - | -
7OH_EFV_GLCt: transport of D-Glucuronate 7-hydroxy-Efavirenz Glucuronide | 7-hydroxy-Efavirenz Glucuronide [extracellular space] -> 7-hydroxy-Efavirenz Glucuronide [cytosol] | several | - | 1105259.3.441_58.peg or 1105259.3.442_58.peg | -
7OH_EFVte: beta-glucuronidase reaction product export 7-hydroxy-Efavirenz | 7-hydroxy-Efavirenz [cytosol] -> 7-hydroxy-Efavirenz [extracellular space] | several | - | - | -
814DIOH_EFV_GLCt: transport of D-Glucuronate 8 14-Dihydroxyefavirenz Glucuronide | 8,14-Dihydroxyefavirenz Glucuronide [extracellular space] -> 8,14-Dihydroxyefavirenz Glucuronide [cytosol] | several | - | 1105259.3.441_58.peg or 1105259.3.442_58.peg | -
814DIOH_EFVte: beta-glucuronidase reaction product export 8 14-Dihydroxyefavirenz | 8,14-Dihydroxyefavirenz [cytosol] -> 8,14-Dihydroxyefavirenz [extracellular space] | several | - | - | -
8OH_EFV_GLCt: transport of D-Glucuronate 8-hydroxy-Efavirenz Glucuronide | 8-hydroxy-Efavirenz Glucuronide [extracellular space] -> 8-hydroxy-Efavirenz Glucuronide [cytosol] | several | - | 1105259.3.441_58.peg or 1105259.3.442_58.peg | -
8OH_EFVte: beta-glucuronidase reaction product export 8-hydroxy-Efavirenz | 8-hydroxy-Efavirenz [cytosol] -> 8-hydroxy-Efavirenz [extracellular space] | several | - | - | -
ACALDt: Acetaldehyde Reversible Transport | Acetaldehyde [extracellular space] <-> Acetaldehyde [cytosol] | several | - | - | -
ACGAMt2: N-acetylglucosamine transport via proton symport irreversible | N-acetyl-D-glucosamine [extracellular space] + H+ [extracellular space] -> N-acetyl-D-glucosamine [cytosol] + H+ [cytosol] | several | - | - | -
ACGApts: N-Acetyl-D-glucosamine transport via PEP:Pyr PTS | N-acetyl-D-glucosamine [extracellular space] + Phosphoenolpyruvate [cytosol] -> N-acetyl-D-glucosamine 6-phosphate(2-) [cytosol] + Pyruvate [cytosol] | several | 2.7.1.69 | unknown genes and SAG0062_RS112915 | -
ACMPGLUt: transport of D-Glucuronate Acetaminophen glucuronide | Acetaminophen glucuronide [extracellular space] -> Acetaminophen glucuronide [cytosol] | several | - | 1105259.3.441_58.peg or 1105259.3.442_58.peg | -
ACMP_GLCt: transport of D-Glucuronate Acetaminophen Glucuronide | Acetaminophen Glucuronide [extracellular space] -> Acetaminophen Glucuronide [cytosol] | several | - | 1105259.3.441_58.peg or 1105259.3.442_58.peg | -
ACMPte: beta-glucuronidase reaction product export Acetaminophen | acetaminophen/ paracetamol [cytosol] -> acetaminophen/ paracetamol [extracellular space] | several | - | - | -
ACNAMabc: N-acetylneuraminic acid uptake via ABC transporter | N-acetylneuraminate [extracellular space] + ATP [cytosol] + H2O [cytosol] -> N-acetylneuraminate [cytosol] + ADP [cytosol] + H+ [cytosol] + phosphate [cytosol] | several | - | - | -
ACTNdiff: R acetoin diffusion | (R)-Acetoin [extracellular space] <-> (R)-Acetoin [cytosol] | several | - | - | -
AC_AMN_B_GLY_GLCt: transport of D-Glucuronate Acetyl 4-Aminobenzoylglycine Glucuronide | Acetyl 4-Aminobenzoylglycine Glucuronide [extracellular space] -> Acetyl 4-Aminobenzoylglycine Glucuronide [cytosol] | several | - | 1105259.3.441_58.peg or 1105259.3.442_58.peg | -
AC_AMN_B_GLYte: beta-glucuronidase reaction product export Acetyl 4-Aminobenzoylglycine | Acetyl 4-Aminobenzoylglycine [cytosol] -> Acetyl 4-Aminobenzoylglycine [extracellular space] | several | - | - | -
ACtr: acetate transporter | Acetate [extracellular space] <-> Acetate [cytosol] | several | - | - | -
ADOCBLabc: Adenosylcobalamin transport via ABC system | Adenosylcobalamin [extracellular space] + ATP [cytosol] + H2O [cytosol] -> Adenosylcobalamin [cytosol] + ADP [cytosol] + H+ [cytosol] + phosphate [cytosol] | several | - | 1105259.3.1553_58.peg | -
ALAASPabc: L-alanyl-L-aspartate transport via ABC system | L-alanyl-L-aspartate [extracellular space] + ATP [cytosol] + H2O [cytosol] -> ADP [cytosol] + L-alanyl-L-aspartate [cytosol] + H+ [cytosol] + phosphate [cytosol] | several | - | SAG0062_RS111110 or (SAG0062_RS111100 or SAG0062_RS111490) or (SAG0062_RS111105 or SAG0062_RS111485) or SAG0062_RS111090 | -
ALAGLNabc: L-alanyl-L-glutamine transport via ABC system | L-alanyl-L-glutamine [extracellular space] + ATP [cytosol] + H2O [cytosol] -> ADP [cytosol] + L-alanyl-L-glutamine [cytosol] + H+ [cytosol] + phosphate [cytosol] | several | - | SAG0062_RS111110 or (SAG0062_RS111490 or SAG0062_RS111100) or (SAG0062_RS111105 or SAG0062_RS111485) or SAG0062_RS111090 | -
ALAGLUabc: L-alanyl-L-glutamate transport via ABC system | L-alanyl-L-glutamate [extracellular space] + ATP [cytosol] + H2O [cytosol] -> ADP [cytosol] + L-alanyl-L-glutamate [cytosol] + H+ [cytosol] + phosphate [cytosol] | several | - | SAG0062_RS111110 or (SAG0062_RS111100 or SAG0062_RS111490) or (SAG0062_RS111485 or SAG0062_RS111105) or SAG0062_RS111090 | -
ALAGLYabc: L-alanylglycine transport via ABC system | L-alanylglycine [extracellular space] + ATP [cytosol] + H2O [cytosol] -> ADP [cytosol] + L-alanylglycine [cytosol] + H+ [cytosol] + phosphate [cytosol] | several | - | SAG0062_RS111110 or (SAG0062_RS111490 or SAG0062_RS111100) or (SAG0062_RS111485 or SAG0062_RS111105) or SAG0062_RS111090 | -
ALAHISabc: L-alanyl-L-histidine transport via ABC system | L-alanyl-L-histidine [extracellular space] + ATP [cytosol] + H2O [cytosol] -> ADP [cytosol] + L-alanyl-L-histidine [cytosol] + H+ [cytosol] + phosphate [cytosol] | several | - | SAG0062_RS111110 or (SAG0062_RS111100 or SAG0062_RS111490) or (SAG0062_RS111485 or SAG0062_RS111105) or SAG0062_RS111090 | -
ALALEUabc: L-alanyl-L-leucine transport via ABC system | L-alanyl-L-leucine [extracellular space] + ATP [cytosol] + H2O [cytosol] -> ADP [cytosol] + L-alanyl-L-leucine [cytosol] + H+ [cytosol] + phosphate [cytosol] | several | - | SAG0062_RS111110 or (SAG0062_RS111100 or SAG0062_RS111490) or (SAG0062_RS111105 or SAG0062_RS111485) or SAG0062_RS111090 | -
ALATHRabc: L-alanyl-L-threonine transport via ABC system | L-alanyl-L-threonine [extracellular space] + ATP [cytosol] + H2O [cytosol] -> ADP [cytosol] + L-alanyl-L-threonine [cytosol] + H+ [cytosol] + phosphate [cytosol] | several | - | SAG0062_RS111110 or (SAG0062_RS111100 or SAG0062_RS111490) or (SAG0062_RS111105 or SAG0062_RS111485) or SAG0062_RS111090 | -
ALAt2r: L-Alanine Reversible Transport via Proton Symport | L-alanine [extracellular space] + H+ [extracellular space] <-> L-alanine [cytosol] + H+ [cytosol] | several | - | - | -
ALPZ_4OH_GLCt: transport of D-Glucuronate 4-Hydroxyalprazolam Glucuronide | 4-Hydroxyalprazolam Glucuronide [extracellular space] -> 4-Hydroxyalprazolam Glucuronide [cytosol] | several | - | 1105259.3.441_58.peg or 1105259.3.442_58.peg | -
ALPZ_4OHte: beta-glucuronidase reaction product export 4-Hydroxyalprazolam | 4-Hydroxyalprazolam [cytosol] -> 4-Hydroxyalprazolam [extracellular space] | several | - | - | -
ALPZ_AOH_GLCt: transport of D-Glucuronate Alpha-Hydroxyalprazolam Glucuronide | Alpha-Hydroxyalprazolam Glucuronide [extracellular space] -> Alpha-Hydroxyalprazolam Glucuronide [cytosol] | several | - | 1105259.3.441_58.peg or 1105259.3.442_58.peg | -
ALPZ_AOHte: beta-glucuronidase reaction product export Alpha-Hydroxyalprazolam | Alpha-Hydroxyalprazolam [cytosol] -> Alpha-Hydroxyalprazolam [extracellular space] | several | - | - | -
AM14_GLCt: transport of D-Glucuronate Desmethylalfentanil Glucuronide (AM14 Glucuronide) | Desmethylalfentanil Glucuronide (AM14 Glucuronide) [extracellular space] -> Desmethylalfentanil Glucuronide (AM14 Glucuronide) [cytosol] | several | - | 1105259.3.441_58.peg or 1105259.3.442_58.peg | -
AM14te: beta-glucuronidase reaction product export Desmethylalfentanil (AM14) | Desmethylalfentanil (AM14) [cytosol] -> Desmethylalfentanil (AM14) [extracellular space] | several | - | - | -
AM1CCSte: beta-glucuronidase reaction product export AM1c (cyclosporine) | AM1c (cyclosporine) [cytosol] -> AM1c (cyclosporine) [extracellular space] | several | - | - | -
AM1CGLCt: transport of D-Glucuronate AM1c-glucuronide (cyclosporine) | AM1c-glucuronide (cyclosporine) [extracellular space] -> AM1c-glucuronide (cyclosporine) [cytosol] | several | - | 1105259.3.441_58.peg or 1105259.3.442_58.peg | -
AM5_GLCt: transport of D-Glucuronate N-(4-Hydroxyphenyl)Propanamide Glucuronide (AM5 Glucuronide) | N-(4-Hydroxyphenyl)Propanamide Glucuronide (AM5 Glucuronide) [extracellular space] -> N-(4-Hydroxyphenyl)Propanamide Glucuronide (AM5 Glucuronide) [cytosol] | several | - | 1105259.3.441_58.peg or 1105259.3.442_58.peg | -
AM5te: beta-glucuronidase reaction product export N-(4-Hydroxyphenyl)Propanamide (AM5) | N-(4-Hydroxyphenyl)Propanamide (AM5) [cytosol] -> N-(4-Hydroxyphenyl)Propanamide (AM5) [extracellular space] | several | - | - | -
AM6_GLCt: transport of D-Glucuronate Desmethylnoralfentanil Glucuronide (AM6 Glucuronide) | Desmethylnoralfentanil Glucuronide (AM6 Glucuronide) [extracellular space] -> Desmethylnoralfentanil Glucuronide (AM6 Glucuronide) [cytosol] | several | - | 1105259.3.441_58.peg or 1105259.3.442_58.peg | -
AM6te: beta-glucuronidase reaction product export Desmethylnoralfentanil (AM6) | Desmethylnoralfentanil (AM6) [cytosol] -> Desmethylnoralfentanil (AM6) [extracellular space] | several | - | - | -
AMIO_C_GLCt: transport of D-Glucuronate Carboxylamiodarone Glucuronide (M19) | Carboxylamiodarone Glucuronide (M19) [extracellular space] -> Carboxylamiodarone Glucuronide (M19) [cytosol] | several | - | 1105259.3.441_58.peg or 1105259.3.442_58.peg | -
AMIO_Cte: beta-glucuronidase reaction product export Carboxylamiodarone (M12) | Carboxylamiodarone (M12) [cytosol] -> Carboxylamiodarone (M12) [extracellular space] | several | - | - | -
AMIO_GLCt: transport of D-Glucuronate Amiodarone Glucuronide (M16) | Amiodarone Glucuronide (M16) [extracellular space] -> Amiodarone Glucuronide (M16) [cytosol] | several | - | 1105259.3.441_58.peg or 1105259.3.442_58.peg | -
AMIOte: beta-glucuronidase reaction product export Amiodarone | Amiodarone [cytosol] -> Amiodarone [extracellular space] | several | - | - | -
AMNTD_M6_GLCt: transport of D-Glucuronate Amantadine M6 Glucuronide | Amantadine M6 Glucuronide [extracellular space] -> Amantadine M6 Glucuronide [cytosol] | several | - | 1105259.3.441_58.peg or 1105259.3.442_58.peg | -
AMNTD_M6te: beta-glucuronidase reaction product export Oxidation Product Of M3 M6 | Oxidation Product Of M3 M6 [cytosol] -> Oxidation Product Of M3 M6 [extracellular space] | several | - | - | -
AMN_B_GLY_GLCt: transport of D-Glucuronate 4-Aminobenzoylglycine Glucuronide | 4-Aminobenzoylglycine Glucuronide [extracellular space] -> 4-Aminobenzoylglycine Glucuronide [cytosol] | several | - | 1105259.3.441_58.peg or 1105259.3.442_58.peg | -
AMN_B_GLYte: beta-glucuronidase reaction product export 4-Aminobenzoylglycine | 4-Aminobenzoylglycine [cytosol] -> 4-Aminobenzoylglycine [extracellular space] | several | - | - | -
ARBTpts: arbutin transport via PEP:Pyr PTS | Arbutin [extracellular space] + Phosphoenolpyruvate [cytosol] -> Arbutin 6-phosphate [cytosol] + Pyruvate [cytosol] | several | - | (SAG0062_RS119780 or SAG0062_RS112770) and unknown gene and (SAG0062_RS112770 or SAG0062_RS119780) and (SAG0062_RS112770 or SAG0062_RS119780) and SAG0062_RS112915 | -
ARBabc: L-arabinose transport via ABC system | L-arabinose [extracellular space] + ATP [cytosol] + H2O [cytosol] -> ADP [cytosol] + L-arabinose [cytosol] + H+ [cytosol] + phosphate [cytosol] | several | 3.6.3.17 | SAG0062_RS115150 | -
ARGabc: L-arginine transport via ABC system | L-arginine [extracellular space] + ATP [cytosol] + H2O [cytosol] -> ADP [cytosol] + L-arginine [cytosol] + H+ [cytosol] + phosphate [cytosol] | several | 3.6.3.21 | 1105259.3.1879_30.peg | -
r1667: Y+Lat2 Utilized Transport | L-arginine [extracellular space] + Ornithine [cytosol] <-> L-arginine [cytosol] + Ornithine [extracellular space] | several | - | 1105259.3.108.peg or 1105259.3.150.peg | -
ARGt2: L arginine transport in via proton symport | L-arginine [extracellular space] + H+ [extracellular space] -> L-arginine [cytosol] + H+ [cytosol] | several | - | - | -
ARSENBabc: arsenobetaine transport in via ABC system | Arsenobetaine [extracellular space] + ATP [cytosol] + H2O [cytosol] -> ADP [cytosol] + Arsenobetaine [cytosol] + H+ [cytosol] + phosphate [cytosol] | several | - | SAG0062_RS115515 and SAG0062_RS115520 and SAG0062_RS115520 | -
ARSENBt2: arsenobetaine transport in via proton symport | Arsenobetaine [extracellular space] + H+ [extracellular space] <-> Arsenobetaine [cytosol] + H+ [cytosol] | several | - | SAG0062_RS110730 or SAG0062_RS110725 | -
ASNt2r: L-asparagine reversible transport via proton symport | L-asparagine [extracellular space] + H+ [extracellular space] <-> L-asparagine [cytosol] + H+ [cytosol] | several | - | - | -
ASPt2r: L-aspartate reversible transport via proton symport | L-aspartate [extracellular space] + H+ [extracellular space] <-> L-aspartate [cytosol] + H+ [cytosol] | several | - | - | -
ATVACIDte: beta-glucuronidase reaction product export atorvastatin-acid | atorvastatin-acid [cytosol] -> atorvastatin-acid [extracellular space] | several | - | - | -
ATVACYLGLUCt: transport of D-Glucuronate atorvastatin-acyl-glucuronide / G2 | atorvastatin-acyl-glucuronide / G2 [extracellular space] -> atorvastatin-acyl-glucuronide / G2 [cytosol] | several | - | 1105259.3.441_58.peg or 1105259.3.442_58.peg | -
ATVETHGLUCt: transport of D-Glucuronate atorvastatin-ether-glucuronide -G1 | atorvastatin-ether-glucuronide -G1 [extracellular space] -> atorvastatin-ether-glucuronide -G1 [cytosol] | several | - | 1105259.3.441_58.peg or 1105259.3.442_58.peg | -
ATVLACGLUCt: transport of D-Glucuronate atorvastatin-lactone-ether-glucuronide / G3 | atorvastatin-lactone-ether-glucuronide / G3 [extracellular space] -> atorvastatin-lactone-ether-glucuronide / G3 [cytosol] | several | - | 1105259.3.441_58.peg or 1105259.3.442_58.peg | -
ATVLACte: beta-glucuronidase reaction product export atorvastatin-lactone | atorvastatin-lactone [cytosol] -> atorvastatin-lactone [extracellular space] | several | - | - | -
BHPM_GLCt: transport of D-Glucuronate Bis-(P-Hydroxy-Phenyl)-Pyridyl-2-Methane Glucuronide | Bis-(P-Hydroxy-Phenyl)-Pyridyl-2-Methane Glucuronide [extracellular space] -> Bis-(P-Hydroxy-Phenyl)-Pyridyl-2-Methane Glucuronide [cytosol] | several | - | 1105259.3.441_58.peg or 1105259.3.442_58.peg | -
BHPMte: beta-glucuronidase reaction product export (Bis-(P-Hydroxyphenyl)-Pyridyl-2-Methane | (Bis-(P-Hydroxyphenyl)-Pyridyl-2-Methane [cytosol] -> (Bis-(P-Hydroxyphenyl)-Pyridyl-2-Methane [extracellular space] | several | - | - | -
BILR_355te: beta-glucuronidase reaction product export BILR 355 | BILR 355 [cytosol] -> BILR 355 [extracellular space] | several | - | - | -
BILR_M10t: transport of D-Glucuronate BILR M10 | BILR M10 [extracellular space] -> BILR M10 [cytosol] | several | - | 1105259.3.441_58.peg or 1105259.3.442_58.peg | -
BILR_M12t: transport of D-Glucuronate BILR M12 | BILR M12 [extracellular space] -> BILR M12 [cytosol] | several | - | 1105259.3.441_58.peg or 1105259.3.442_58.peg | -
BILR_M14te: beta-glucuronidase reaction product export BILR M14 | BILR M14 [cytosol] -> BILR M14 [extracellular space] | several | - | - | -
BILR_M15t: transport of D-Glucuronate BILR M15 | BILR M15 [extracellular space] -> BILR M15 [cytosol] | several | - | 1105259.3.441_58.peg or 1105259.3.442_58.peg | -
BILR_M16t: transport of D-Glucuronate BILR M16 | BILR M16 [extracellular space] -> BILR M16 [cytosol] | several | - | 1105259.3.441_58.peg or 1105259.3.442_58.peg | -
BILR_M7te: beta-glucuronidase reaction product export BILR M7 | BILR M7 [cytosol] -> BILR M7 [extracellular space] | several | - | - | -
BSN_GLCt: transport of D-Glucuronate Bosentan Glucuronide | Bosentan Glucuronide [extracellular space] -> Bosentan Glucuronide [cytosol] | several | - | 1105259.3.441_58.peg or 1105259.3.442_58.peg | -
BSNte: beta-glucuronidase reaction product export Bosentan | Bosentan [cytosol] -> Bosentan [extracellular space] | several | - | - | -
BTNabc: Biotin transport via ABC system | ATP [cytosol] + Biotin [extracellular space] + H2O [cytosol] -> ADP [cytosol] + Biotin [cytosol] + H+ [cytosol] + phosphate [cytosol] | several | - | 1105259.3.580_16.peg or 1105259.3.690_16.peg | -
BZ_GLCt: transport of D-Glucuronate Benzoic acid glucuronide | Benzoic Acid Glucuronide [extracellular space] -> Benzoic Acid Glucuronide [cytosol] | several | - | 1105259.3.441_58.peg or 1105259.3.442_58.peg | -
BZte: beta-glucuronidase reaction product export Benzoate | benzoate [cytosol] -> benzoate [extracellular space] | several | - | - | -
CARIBUPGLU_St: Transport of D-Glucuronate (in),S-carboxy ibuprofen glucuronide | S-carboxy ibuprofen glucuronide [extracellular space] -> S-carboxy ibuprofen glucuronide [cytosol] | several | - | 1105259.3.441_58.peg or 1105259.3.442_58.peg | -
CARIBUP_Ste: beta-glucuronidase reaction product export,S-carboxy ibuprofen | S-carboxy ibuprofen [cytosol] -> S-carboxy ibuprofen [extracellular space] | several | - | - | -
CAt4i: Calcium transport via proton antiport, irreversible | calcium(2+) [extracellular space] + H+ [cytosol] -> calcium(2+) [cytosol] + H+ [extracellular space] | several | - | - | -
CBZ_GLCt: transport of D-Glucuronate Carbamazepine Glucuronide | Carbamazepine Glucuronide [extracellular space] -> Carbamazepine Glucuronide [cytosol] | several | - | 1105259.3.441_58.peg or 1105259.3.442_58.peg | -
CBZte: beta-glucuronidase reaction product export Carbamazepine | Carbamazepine [cytosol] -> Carbamazepine [extracellular space] | several | - | - | -
CD6168_GLCt: transport of D-Glucuronate CD6168 Glucuronide | CD6168 Glucuronide [extracellular space] -> CD6168 Glucuronide [cytosol] | several | - | 1105259.3.441_58.peg or 1105259.3.442_58.peg | -
CD6168te: beta-glucuronidase reaction product export CD6168 | CD6168 [cytosol] -> CD6168 [extracellular space] | several | - | - | -
CELBpts: cellobiose transport via PEPPyr PTS | cellobiose [extracellular space] + Phosphoenolpyruvate [cytosol] -> 6-Phospho-beta-D-glucosyl-(1,4)-D-glucose [cytosol] + Pyruvate [cytosol] | several | - | (SAG0062_RS120005 and SAG0062_RS119995) or SAG0062_RS120000 | -
CGLYabc: L-cysteinylglycine transport via ABC system | ATP [cytosol] + L-cysteinylglycine [extracellular space] + H2O [cytosol] -> ADP [cytosol] + L-cysteinylglycine [cytosol] + H+ [cytosol] + phosphate [cytosol] | several | - | SAG0062_RS111110 or (SAG0062_RS111100 or SAG0062_RS111490) or (SAG0062_RS111485 or SAG0062_RS111105) or SAG0062_RS111090 | -
CHLPHNCL_GLCt: transport of D-Glucuronate Chloramphenicol 3-Glucuronide | Chloramphenicol 3-Glucuronide [extracellular space] -> Chloramphenicol 3-Glucuronide [cytosol] | several | - | 1105259.3.441_58.peg or 1105259.3.442_58.peg | -
CHLabc: choline transport via ABC system | ATP [cytosol] + Choline [extracellular space] + H2O [cytosol] -> ADP [cytosol] + Choline [cytosol] + H+ [cytosol] + phosphate [cytosol] | several | - | SAG0062_RS116385 and SAG0062_RS116370 and SAG0062_RS116380 and SAG0062_RS116375 | -
CHOLabc: Choline ABC transport | ATP [cytosol] + Choline sulfate [extracellular space] + H2O [cytosol] -> ADP [cytosol] + Choline sulfate [cytosol] + H+ [cytosol] + phosphate [cytosol] | several | - | SAG0062_RS116380 and SAG0062_RS116375 and SAG0062_RS116385 and SAG0062_RS116370 | -
CLCXB_C_GLCt: transport of D-Glucuronate Carboxycelecoxib Glucuronide | Carboxycelecoxib Glucuronide [extracellular space] -> Carboxycelecoxib Glucuronide [cytosol] | several | - | 1105259.3.441_58.peg or 1105259.3.442_58.peg | -
CLCXB_Cte: beta-glucuronidase reaction product export Carboxycelecoxib | Carboxycelecoxib [cytosol] -> Carboxycelecoxib [extracellular space] | several | - | - | -
CLCXB_GLCt: transport of D-Glucuronate Celecoxib Glucuronide | Celecoxib Glucuronide [extracellular space] -> Celecoxib Glucuronide [cytosol] | several | - | 1105259.3.441_58.peg or 1105259.3.442_58.peg | -
CLCXBte: beta-glucuronidase reaction product export Celecoxib | Celecoxib [cytosol] -> Celecoxib [extracellular space] | several | - | - | -
CLOBI_Cte: beta-glucuronidase reaction product export Clopidogrel Carboxylic Acid | Clopidogrel Carboxylic Acid [cytosol] -> Clopidogrel Carboxylic Acid [extracellular space] | several | - | - | -
CLOBI_GLCt: transport of D-Glucuronate Clopidogrel Acyl-Beta-D-Glucuronide | Clopidogrel Acyl-Beta-D-Glucuronide [extracellular space] -> Clopidogrel Acyl-Beta-D-Glucuronide [cytosol] | several | - | 1105259.3.441_58.peg or 1105259.3.442_58.peg | -
CO2t: CO2 Transporter via Diffusion | CO2 [extracellular space] <-> CO2 [cytosol] | several | - | - | -
COBALTt5: cobalt transport in/out via permease (no H+) | Co2+ [cytosol] <-> Co2+ [extracellular space] | several | - | SAG0062_RS113165 or SAG0062_RS112370 or SAG0062_RS117140 | -
CRNabc: L-carnitine transport via ABC system | ATP [cytosol] + L-Carnitine [extracellular space] + H2O [cytosol] -> ADP [cytosol] + L-Carnitine [cytosol] + H+ [cytosol] + phosphate [cytosol] | several | - | SAG0062_RS116385 and SAG0062_RS116370 and SAG0062_RS116380 and SAG0062_RS116375 | -
CRVSM1te: beta-glucuronidase reaction product export cerivastatin-M1 | cerivastatin-M1 [cytosol] -> cerivastatin-M1 [extracellular space] | several | - | - | -
CRVSM23te: beta-glucuronidase reaction product export cerivastatin-M23 | cerivastatin-M23 [cytosol] -> cerivastatin-M23 [extracellular space] | several | - | - | -
CTBTabc: Crotono-betaine ABC transport | ATP [cytosol] + crotonobetaine [extracellular space] + H2O [cytosol] -> ADP [cytosol] + crotonobetaine [cytosol] + H+ [cytosol] + phosphate [cytosol] | several | - | SAG0062_RS115520 and SAG0062_RS115520 and SAG0062_RS115515 | -
CVM1GLUCt: transport of D-Glucuronate cerivastatin-M1-glucuronide | cerivastatin-M1-glucuronide [extracellular space] -> cerivastatin-M1-glucuronide [cytosol] | several | - | 1105259.3.441_58.peg or 1105259.3.442_58.peg | -
CVM23GLUCt: transport of D-Glucuronate cerivastatin-M23-glucuronide | cerivastatin-M23-glucuronide [extracellular space] -> cerivastatin-M23-glucuronide [cytosol] | several | - | 1105259.3.441_58.peg or 1105259.3.442_58.peg | -
CYSabc: L-cysteine transport via ABC system | ATP [cytosol] + L-cysteine [extracellular space] + H2O [cytosol] -> ADP [cytosol] + L-cysteine [cytosol] + H+ [cytosol] + phosphate [cytosol] | several | 3.6.3.21 | 1105259.3.1669_19.peg or 1105259.3.46_20.peg or 1105259.3.47_19.peg | -
DAA_GLCt: transport of D-Glucuronate Deaminated Amiodarone Glucuronide (M14) | Deaminated Amiodarone Glucuronide (M14) [extracellular space] -> Deaminated Amiodarone Glucuronide (M14) [cytosol] | several | - | 1105259.3.441_58.peg or 1105259.3.442_58.peg | -
DAAte: beta-glucuronidase reaction product export Deaminated Amiodarone (M5) | Deaminated Amiodarone (M5) [cytosol] -> Deaminated Amiodarone (M5) [extracellular space] | several | - | - | -
DACTt3: diacetyl transport out via proton antiport | Diacetyl [cytosol] + H+ [extracellular space] -> Diacetyl [extracellular space] + H+ [cytosol] | several | - | - | -
DAPabc: M-diaminopimelic acid ABC transport | meso-2,6-Diaminoheptanedioate [extracellular space] + ATP [cytosol] + H2O [cytosol] -> meso-2,6-Diaminoheptanedioate [cytosol] + ADP [cytosol] + H+ [cytosol] + phosphate [cytosol] | several | - | - | -